Cell wall biosynthesis in Flavonifractor plautii ATCC 29863
Subsystem of AGORA2 Flavonifractor plautii ATCC 29863, a genome-scale metabolic model of Flavonifractor plautii ATCC 29863, version 2.01. It holds 62 reactions and 30 genes.

1. R07384 (CDPEAS)
   CMP + 2 H+ + Plasmenylethanolamine <=> 1-Alkenyl-2-acylglycerol + CDP-ethanolamine(1-)  (cytosol)
   Genes: g.26645.CDS.3662

2. CDP-glycerol polyglycerophosphate glycerophosphotransferase (CDPGLYCGPT)
   N-Acetyl-beta-D-mannosaminyl-1,4-N-acetyl-D- glucosaminyldiphosphoundecaprenol + 45 CDPglycerol <=> 45 CMP + 45 H+ + Prenol-45n teichoic acid  (cytosol)

3. D-alanine-polyphosphoribitol ligase (ALAPGPL)
   45 D-alanine + 45 ATP + Prenol-45n teichoic acid => 45 AMP + 45 H2O + 45 Diphosphate + Prenol-45n teichoic acid-alanine substituted  (cytosol)

4. Teichoic acid D-alanine substituted export (TECAAE)
   Peptidoglycan polymer (n-1 subunits) + Prenol-45n teichoic acid-alanine substituted <=> glycerol teichoic acid (n=45), linked, D-ala substituted + Undecaprenyl phosphate  (cytosol)

5. UDP-N-acetylglucosamine:undecaprenylphosphate N-acetylglucosamine -1-phosphate transferase (ACGAMT), EC 2.7.8.33
   UDP-N-acetyl-alpha-D-glucosamine(2-) + Undecaprenyl phosphate => UMP + Undecaprenyl diphospho N-acetyl-glucosamine  (cytosol)
   Genes: g.26645.CDS.476

6. Minor teichoic acid synthesis (n=30) (TECA4S)
   H2O + 30 UDP-N-acetyl-D-galactosamine(2-) + 30 UDPglucose <=> minor teichoic acid (acetylgalactosamine glucose phosphate, n=30) + 30 UDP + 30 UMP  (cytosol)

7. phospho-N-acetylmuramoyl-pentapeptide-transferase (gamma-glutamate) (PAPPT2), EC 2.7.8.13
   UDP-N-acetylmuramoyl-L-alanyl-gamma-D-glutamyl-L-lysyl-D-alanyl-D-alanine + Undecaprenyl phosphate => Undecaprenyl-diphospho-N-acetylmuramoyl-L-alanyl-gamma-D-glutamyl-L-lysyl-D-alanyl-D-alanine + UMP  (cytosol)
   Genes: g.26645.CDS.3662

8. UDP-N-acetylglucosamine-N-acetylmuramyl-(pentapeptide)pyrophosphoryl-undecaprenol N-acetylglucosamine transferase (UAGPT2), EC 2.4.1.227
   Undecaprenyl-diphospho-N-acetylmuramoyl-L-alanyl-gamma-D-glutamyl-L-lysyl-D-alanyl-D-alanine + UDP-N-acetyl-alpha-D-glucosamine(2-) => H+ + Undecaprenyl-diphospho-N-acetylmuramoyl-(N-acetylglucosamine)-L-alanyl-gamma-D-glutamyl-L-lysyl-D-alanyl-D-alanine + UDP  (cytosol)
   Genes: g.26645.CDS.3475

9. glutamine synthetase (uaaGgla) (GLNSP2), EC 6.3.1.2
   ATP + Ammonium + Undecaprenyl-diphospho-N-acetylmuramoyl-(N-acetylglucosamine)-L-alanyl-gamma-D-glutamyl-L-lysyl-D-alanyl-D-alanine => ADP + H+ + phosphate + Undecaprenyl-diphospho-N-acetylmuramoyl-(N-acetylglucosamine)-L-alanyl-D-isoglutaminyl-L-lysyl-D-alanyl-D-alanine  (cytosol)
   Genes: g.26645.CDS.1614 or g.26645.CDS.1

10. phospho-N-acetylmuramoyl-pentapeptide-transferase (meso-2,6-diaminopimelate) (PAPPT3), EC 2.7.8.13
   Undecaprenyl phosphate + UDP-N-acetylmuramoyl-L-alanyl-D-glutamyl-meso-2,6-diaminopimeloyl-D-alanyl-D-alanine => Undecaprenyl-diphospho-N-acetylmuramoyl-L-alanyl-D-glutamyl-meso-2,6-diaminopimeloyl-D-alanyl-D-alanine + UMP  (cytosol)
   Genes: g.26645.CDS.3662

11. UDP-N-acetylglucosamine-N-acetylmuramyl-(pentapeptide)pyrophosphoryl-undecaprenol N-acetylglucosamine transferase (UAGPT3), EC 2.4.1.227
   UDP-N-acetyl-alpha-D-glucosamine(2-) + Undecaprenyl-diphospho-N-acetylmuramoyl-L-alanyl-D-glutamyl-meso-2,6-diaminopimeloyl-D-alanyl-D-alanine => H+ + Undecaprenyl-diphospho-N-acetylmuramoyl-(N-acetylglucosamine)-L-ala-D-glu-meso-2,6-diaminopimeloyl-D-ala-D-ala + UDP  (cytosol)
   Genes: g.26645.CDS.3475

12. glutamine synthetase (uaagmda) (GLNSP3), EC 6.3.1.2
   ATP + Ammonium + Undecaprenyl-diphospho-N-acetylmuramoyl-(N-acetylglucosamine)-L-ala-D-glu-meso-2,6-diaminopimeloyl-D-ala-D-ala => ADP + H+ + phosphate + Undecaprenyl-diphospho-N-acetylmuramoyl-(N-acetylglucosamine)-L-alanyl-D-glutaminyl-meso-2,6-diaminopimeloyl-D-alanyl-D-alanine  (cytosol)
   Genes: g.26645.CDS.1 or g.26645.CDS.1614

13. Peptidoglycan subunit synthesis (PEPGLY)
   Peptidoglycan polymer (n-1 subunits) + H+ + Undecaprenyl-diphospho-N-acetylmuramoyl-(N-acetylglucosamine)-L-ala-D-glu-meso-2,6-diaminopimeloyl-D-ala-D-ala => Peptidoglycan polymer (n subunits) + CO2 + Undecaprenyl diphosphate  (cytosol)
   Genes: g.26645.CDS.2409 or g.26645.CDS.431

14. undecaprenyl-diphosphatase (UDCPDP), EC 3.6.1.27
   H2O + Undecaprenyl diphosphate => H+ + phosphate + Undecaprenyl phosphate  (cytosol)
   Genes: g.26645.CDS.240

15. Teichoic acid glucose substituted export (TECAGE)
   Peptidoglycan polymer (n-1 subunits) + Prenol-45n teichoic acid-glucose substituted <=> glycerol teichoic acid (n=45), linked, glucose substituted + Undecaprenyl phosphate  (cytosol)

16. Teichoic acid unsubstituted export (TECAUE)
   Peptidoglycan polymer (n-1 subunits) + Prenol-45n teichoic acid <=> glycerol teichoic acid (n=45), linked, unsubstituted + Undecaprenyl phosphate  (cytosol)

17. Polyglycerol-phosphate alpha-glucosyltransferase (PGPGT)
   Prenol-45n teichoic acid + 45 UDPglucose <=> 45 H+ + Prenol-45n teichoic acid-glucose substituted + 45 UDP  (cytosol)

18. Ethanolamine ammonia-lyase (ETHAAL), EC 4.3.1.7
   Ethanolamine => Acetaldehyde + Ammonium  (cytosol)
   Genes: (g.26645.CDS.3465 or g.26645.CDS.2294 or g.26645.CDS.2499) or (g.26645.CDS.2154 or g.26645.CDS.3373 or g.26645.CDS.2130 or g.26645.CDS.3150) or g.26645.CDS.822

19. glucosamine-1-phosphate N-acetyltransferase (G1PACT), EC 2.3.1.157
   Acetyl-CoA + D-Glucosamine 1-phosphate => N-Acetyl-D-glucosamine 1-phosphate + CoA + H+  (cytosol)
   Genes: 411475.3.2243_5_4.peg or 411475.3.3746_5_4.peg

20. glutamine synthetase (uaaAgld) (GLNSP1), EC 6.3.1.2
   ATP + Ammonium + Undecaprenyl-diphospho-N-acetylmuramoyl-(N-acetylglucosamine)-L-alanyl-D-glutamyl-L-lysyl-D-alanyl-D-alanine => ADP + H+ + phosphate + Undecaprenyl-diphospho-N-acetylmuramoyl-(N-acetylglucosamine)-L-alanyl-D-glutaminyl-L-lysyl-D-alanyl-D-alanine  (cytosol)
   Genes: g.26645.CDS.1 or g.26645.CDS.1614

21. Hexadecanoyl(palmitoyl)-glycerol-3-phosphate O-acyltransferase (HDG3PACT)
   Glycerol 3-phosphate + fa6coa,Iso-C16:0 CoA Isohexadecanoyl-CoA <=> 1-hexadecanoyl-sn-glycerol 3-phosphate + CoA  (cytosol)
   Genes: g.26645.CDS.3327 and g.26645.CDS.1736

22. isoheptadecanoyl-UDP-glucosyltransferase (monoglucosyl) (IHDUDPMG)
   1,2-Diisoheptadecanoyl-sn-glycerol + UDPglucose <=> H+ + Monoglucosyl-1,2 diisoheptadecanoylglycerol + UDP  (cytosol)
   Genes: g.26645.CDS.1626

23. isoheptadecanoyl-UDP-glucosyltransferase (diglucosyl) (IHDUDPG)
   Monoglucosyl-1,2 diisoheptadecanoylglycerol + UDPglucose <=> Diglucosyl-1,2 diisoheptadecanoylglycerol + H+ + UDP  (cytosol)
   Genes: g.26645.CDS.1626

24. isoheptadecanoyl-lipoteichoic acid synthesis (n=24), linked, unsubstituted (TECA1SI17), EC 2.7.8.12
   24 CDPglycerol + Diglucosyl-1,2 diisoheptadecanoylglycerol <=> 24 CMP + 24 H+ + Isoheptadecanoyllipoteichoic acid (n=24), linked, unsubstituted  (cytosol)

25. Isoheptadecanoyl-lipoteichoic acid synthesis n=24 linked glucose substituted (TECA2SI17)
   Isoheptadecanoyllipoteichoic acid (n=24), linked, unsubstituted + 24 UDPglucose <=> 24 H+ + Isoheptadecanoyllipoteichoic acid (n=24), linked, glucose substituted + 24 UDP  (cytosol)

26. Isoheptadecanoyl-lipoteichoic acid synthesis n=24 unlinked D-alanine substituted (TECA3SI17)
   24 D-alanine + 24 ATP + Isoheptadecanoyllipoteichoic acid (n=24), linked, unsubstituted => 24 AMP + 24 H2O + Isoheptadecanoyllipoteichoic acid (n=24), linked, D-alanine substituted + 24 Diphosphate  (cytosol)

27. isoheptadecanoyl-lipoteichoic acid synthesis (n=24), linked, N-acetylglucosamine substituted (TECA5SI17), EC 2.7.8.-
   Isoheptadecanoyllipoteichoic acid (n=24), linked, unsubstituted + 24 UDP-N-acetyl-alpha-D-glucosamine(2-) <=> 24 H+ + Isoheptadecanoyllipoteichoic acid (n=24), linked, N-acetyl-D-glucosamine + 24 UDP  (cytosol)
   Genes: g.26645.CDS.476

28. isopentadecanoyl-UDP-glucosyltransferase (monoglucosyl) (IPDUDPMG)
   1,2-Diisopentadecanoyl-sn-glycerol + UDPglucose <=> H+ + Monoglucosyl-1,2 diisopentadecanoylglycerol + UDP  (cytosol)
   Genes: g.26645.CDS.1626

29. isopentadecanoyl-UDP-glucosyltransferase (diglucosyl) (IPDUDPG)
   Monoglucosyl-1,2 diisopentadecanoylglycerol + UDPglucose <=> Diglucosyl-1,2 diisopentadecanoylglycerol + H+ + UDP  (cytosol)
   Genes: g.26645.CDS.1626

30. isotetradecanoyl-UDP-glucosyltransferase (monoglucosyl) (ITDUDPMG)
   1,2-Diisotetradecanoyl-sn-glycerol + UDPglucose <=> H+ + Monoglucosyl-1,2 diisotetradecanoylglycerol + UDP  (cytosol)
   Genes: g.26645.CDS.1626

31. isotetradecanoyl-UDP-glucosyltransferase (diglucosyl) (ITDUDPG)
   Monoglucosyl-1,2 diisotetradecanoylglycerol + UDPglucose <=> Diglucosyl-1,2 diisotetradecanoylglycerol + H+ + UDP  (cytosol)
   Genes: g.26645.CDS.1626

32. isohexadecanoyl-UDP-glucosyltransferase (monoglucosyl) (IXDUDPMG)
   1,2-Diisohexadecanoyl-sn-glycerol + UDPglucose <=> H+ + Monoglucosyl-1,2 diisohexadecanoylglycerol + UDP  (cytosol)
   Genes: g.26645.CDS.1626

33. isohexadecanoyl-UDP-glucosyltransferase (diglucosyl) (IXDUDPG)
   Monoglucosyl-1,2 diisohexadecanoylglycerol + UDPglucose <=> Diglucosyl-1,2 diisohexadecanoylglycerol + H+ + UDP  (cytosol)
   Genes: g.26645.CDS.1626

34. Myristoyl-UDP-glucosyltransferase monoglucosyl (MUDPMGT)
   1,2-Diacyl-sn-glycerol (ditetradecanoyl, n-C14:0) + UDPglucose <=> H+ + Monoglucosyl-1,2 dimyristoylglycerol + UDP  (cytosol)
   Genes: g.26645.CDS.1626

35. Myristoyl-UDP-glucosyltransferase diglucosyl (MUDPDGT)
   Monoglucosyl-1,2 dimyristoylglycerol + UDPglucose <=> Diglucosyl-1,2 dimyristoylglycerol + H+ + UDP  (cytosol)
   Genes: g.26645.CDS.1626

36. phosphoglucosamine mutase (PGAMT), EC 5.4.2.10
   D-Glucosamine 1-phosphate <=> D-Glucosamine 6-phosphate  (cytosol)
   Genes: 411475.3.2718_3.peg or 411475.3.57_3.peg

37. Palmitoyl-UDP-glucosyltransferase monoglucosyl (PUDPMGT)
   1,2-Diacyl-sn-glycerol (dihexadecanoyl, n-C16:0) + UDPglucose <=> H+ + Monoglucosyl-1,2 dipalmitoylglycerol + UDP  (cytosol)
   Genes: g.26645.CDS.1626

38. Palmitoyl-UDP-glucosyltransferase diglucosyl (PUDPDGT)
   Monoglucosyl-1,2 dipalmitoylglycerol + UDPglucose <=> Diglucosyl-1,2 dipalmitoylglycerol + H+ + UDP  (cytosol)
   Genes: g.26645.CDS.1626

39. Stearoyl-glycerol-3-phosphate O-acyltransferase (SGAT)
   Glycerol 3-phosphate + Stearoyl-CoA (n-C18:0CoA) => 1-octadecanoyl-sn-glycerol 3-phosphate + CoA  (cytosol)
   Genes: g.26645.CDS.3327 and g.26645.CDS.1736

40. Stearoyl-UDP-glucosyltransferase monoglucosyl (SUDPMGT)
   1,2-Diacyl-sn-glycerol (dioctadecanoyl, n-C18:0) + UDPglucose => H+ + Monoglucosyl-1,2 distearoylglycerol + UDP  (cytosol)
   Genes: g.26645.CDS.1626

41. Stearoyl-UDP-glucosyltransferase diglucosyl (SUDPDGT)
   Monoglucosyl-1,2 distearoylglycerol + UDPglucose => Diglucosyl-1,2 distearoylglycerol + H+ + UDP  (cytosol)
   Genes: g.26645.CDS.1626

42. stearoyl-lipoteichoic acid synthesis (n=24), linked, unsubstituted (TECA1S180), EC 2.7.8.12
   24 CDPglycerol + Diglucosyl-1,2 distearoylglycerol <=> 24 CMP + 24 H+ + Stearoyllipoteichoic acid (n=24), linked, unsubstituted  (cytosol)

43. Stearoyl-lipoteichoic acsd synthesis n=24 linked glucose substituted (TECA2S180)
   Stearoyllipoteichoic acid (n=24), linked, unsubstituted + 24 UDPglucose <=> 24 H+ + Stearoyllipoteichoic acid (n=24), linked, glucose substituted + 24 UDP  (cytosol)

44. Stearoyl-lipoteichoic acid synthesis n=24 unlinked D-alanine substituted (TECA3S180)
   24 D-alanine + 24 ATP + Stearoyllipoteichoic acid (n=24), linked, unsubstituted => 24 AMP + 24 H2O + 24 Diphosphate + Stearoyllipoteichoic acid (n=24), linked, D-alanine substituted  (cytosol)

45. stearoyl-lipoteichoic acid synthesis (n=24), linked, N-acetylglucosamine substituted (TECA5S180), EC 2.7.8.-
   Stearoyllipoteichoic acid (n=24), linked, unsubstituted + 24 UDP-N-acetyl-alpha-D-glucosamine(2-) <=> 24 H+ + Stearoyllipoteichoic acid (n=24), linked, N-acetyl-D-glucosamine + 24 UDP  (cytosol)
   Genes: g.26645.CDS.476

46. Tetradecanoyl-CoA(myristoyl)-glycerol-3-phosphate O-acyltransferase (TDG3PACT)
   Glycerol 3-phosphate + Tetradecanoyl-CoA (n-C14:0CoA) <=> 1-tetradecanoyl-sn-glycerol 3-phosphate + CoA  (cytosol)
   Genes: g.26645.CDS.1736 and g.26645.CDS.3327

47. anteisoheptadecanoyl-lipoteichoic acid synthesis (n=24), linked, unsubstituted (TECA1SAI17), EC 2.7.8.12
   24 CDPglycerol + Diglucosyl-1,2 dianteisoheptadecanoylglycerol <=> Anteisoheptadecanoyllipoteichoic acid (n=24), linked, unsubstituted + 24 CMP + 24 H+  (cytosol)

48. Anteisoheptadecanoyl-lipoteichoic acid synthesis n=24 linked glucose substituted (TECA2SAI17)
   Anteisoheptadecanoyllipoteichoic acid (n=24), linked, unsubstituted + 24 UDPglucose <=> Anteisoheptadecanoyllipoteichoic acid (n=24), linked, glucose substituted + 24 H+ + 24 UDP  (cytosol)

49. Anteisoheptadecanoyl-lipoteichoic acid synthesis n=24 unlinked D-alanine substituted (TECA3SAI17)
   Anteisoheptadecanoyllipoteichoic acid (n=24), linked, unsubstituted + 24 D-alanine + 24 ATP => Anteisoheptadecanoyllipoteichoic acid (n=24), linked, D-alanine substituted + 24 AMP + 24 H2O + 24 Diphosphate  (cytosol)

50. anteisoheptadecanoyl-lipoteichoic acid synthesis (n=24), linked, N-acetylglucosamine substituted (TECA5SAI17), EC 2.7.8.-
   Anteisoheptadecanoyllipoteichoic acid (n=24), linked, unsubstituted + 24 UDP-N-acetyl-alpha-D-glucosamine(2-) <=> Anteisoheptadecanoyllipoteichoic acid (n=24), linked, N-acetyl-D-glucosamine + 24 H+ + 24 UDP  (cytosol)
   Genes: g.26645.CDS.476

51. myristoyl-lipoteichoic acid synthesis (n=24), linked, N-acetylglucosamine substituted (TECA5S140), EC 2.7.8.-
   Myristoyllipoteichoic acid (n=24), linked, unsubstituted + 24 UDP-N-acetyl-alpha-D-glucosamine(2-) <=> 24 H+ + Myristoyllipoteichoic acid (n=24), linked, N-acetyl-D-glucosamine + 24 UDP  (cytosol)
   Genes: g.26645.CDS.476

52. palmitoyl-lipoteichoic acid synthesis (n=24), linked, N-acetylglucosamine substituted (TECA5S160), EC 2.7.8.-
   Palmitoyllipoteichoic acid (n=24), linked, unsubstituted + 24 UDP-N-acetyl-alpha-D-glucosamine(2-) <=> 24 H+ + Palmitoyllipoteichoic acid (n=24), linked, N-acetyl-D-glucosamine + 24 UDP  (cytosol)
   Genes: g.26645.CDS.476

53. anteisopentadecanoyl-lipoteichoic acid synthesis (n=24), linked, N-acetylglucosamine substituted (TECA5SAI15), EC 2.7.8.-
   Anteisopentadecanoyllipoteichoic acid (n=24), linked, unsubstituted + 24 UDP-N-acetyl-alpha-D-glucosamine(2-) <=> Anteisopentadecanoyllipoteichoic acid (n=24), linked, N-acetyl-D-glucosamine + 24 H+ + 24 UDP  (cytosol)
   Genes: g.26645.CDS.476

54. isotetradecanoyl-lipoteichoic acid synthesis (n=24), linked, N-acetylglucosamine substituted (TECA5SI14), EC 2.7.8.-
   Isotetradecanoyllipoteichoic acid (n=24), linked, unsubstituted + 24 UDP-N-acetyl-alpha-D-glucosamine(2-) <=> 24 H+ + Isotetradecanoyllipoteichoic acid (n=24), linked, N-acetyl-D-glucosamine + 24 UDP  (cytosol)
   Genes: g.26645.CDS.476

55. isopentadecanoyl-lipoteichoic acid synthesis (n=24), linked, N-acetylglucosamine substituted (TECA5SI15), EC 2.7.8.-
   Isopentadecanoyllipoteichoic acid (n=24), linked, unsubstituted + 24 UDP-N-acetyl-alpha-D-glucosamine(2-) <=> 24 H+ + Isopentadecanoyllipoteichoic acid (n=24), linked, N-acetyl-D-glucosamine + 24 UDP  (cytosol)
   Genes: g.26645.CDS.476

56. isohexadecanoyl-lipoteichoic acid synthesis (n=24), linked, N-acetylglucosamine substituted (TECA5SI16), EC 2.7.8.-
   Isohexadecanoyllipoteichoic acid (n=24), linked, unsubstituted + 24 UDP-N-acetyl-alpha-D-glucosamine(2-) <=> 24 H+ + Isohexadecanoyllipoteichoic acid (n=24), linked, N-acetyl-D-glucosamine + 24 UDP  (cytosol)
   Genes: g.26645.CDS.476

57. UDP-N-acetylenolpyruvoylglucosamine reductase (UAPGR), EC 1.1.1.158
   H+ + NADPH + UDP-N-acetyl-3-O-(1-carboxyvinyl)-D-glucosamine => NADP+ + UDP-N-acetylmuramate  (cytosol)
   Genes: g.26645.CDS.1262

58. UDP-N-acetylmuramoyl-L-alanine synthetase (UAMAS), EC 6.3.2.8
   L-alanine + ATP + UDP-N-acetylmuramate => ADP + H+ + phosphate + UDP-N-acetylmuramoyl-L-alanine  (cytosol)
   Genes: g.26645.CDS.3537

59. UDP-N-acetylmuramoyl-L-alanyl-D-glutamate synthetase (UAMAGS), EC 6.3.2.9
   ATP + D-Glutamate + UDP-N-acetylmuramoyl-L-alanine => ADP + H+ + phosphate + UDP-N-acetylmuramoyl-L-alanyl-D-glutamate  (cytosol)
   Genes: g.26645.CDS.1786

60. UDP-N-acetylmuramoyl-L-alanyl-D-glutamyl-meso-2,6-diaminopimelate synthetase (UAAGDS), EC 6.3.2.13
   meso-2,6-Diaminoheptanedioate + ATP + UDP-N-acetylmuramoyl-L-alanyl-D-glutamate => ADP + H+ + phosphate + UDP-N-acetylmuramoyl-L-alanyl-D-gamma-glutamyl-meso-2,6-diaminopimelate  (cytosol)
   Genes: g.26645.CDS.3740 or g.26645.CDS.2978

61. UDP-N-acetylmuramoyl-L-alanyl-D-glutamyl-meso-2,6-diaminopimeloyl-D-alanyl-D-alanine synthetase (UGMDDS), EC 6.3.2.15
   D-Alanyl-D-alanine + ATP + UDP-N-acetylmuramoyl-L-alanyl-D-gamma-glutamyl-meso-2,6-diaminopimelate => ADP + H+ + phosphate + UDP-N-acetylmuramoyl-L-alanyl-D-glutamyl-meso-2,6-diaminopimeloyl-D-alanyl-D-alanine  (cytosol)
   Genes: g.26645.CDS.3711

62. Undecaprenyl diphosphate synthase (UDCPDPS), EC 2.5.1.31
   Farnesyl diphosphate + 8 Isopentenyl diphosphate => 8 Diphosphate + Undecaprenyl diphosphate  (cytosol)
   Genes: g.26645.CDS.3198